AGORA2 Salmonella enterica subsp enterica serovar Typhimurium str STm3: Steroid metabolism
Organism: Salmonella enterica subsp enterica serovar Typhimurium str STm3
4 reactions and 6 genes.

reaction | equation | compartment | EC | gene rule | PMID
3alpha,7alpha,24-trihydroxy-5beta-cholestanoyl-CoA oxidoreductase (NAD) | 25(S)-trihydroxycoprostanoyl-CoA + NAD+ <-> 3a,7a-Dihydroxy-5b-24-oxocholestanoyl-CoA + H+ + NADH | cytosol | - | B573_RS31445 or B573_RS39180 | -
cholesterol ester acylhydrolase | H2O + cholesterol ester <-> R total 2 position + cholesterol + H+ | cytosol | - | WP_000210995.1 | -
11-Deoxycorticosterone ketol-isomerase | 11-deoxycorticosterone <-> 20-Hydroxy-3-oxopregn-4-en-21-al | cytosol | - | WP_000724126.1 or B573_RS46050 | -
Steryl-Sulfatase | 3beta-hydroxyandrost-5-en-17-one 3-sulfate(1-) + H2O -> 3beta-hydroxyandrost-5-en-17-one + H+ + sulfate | cytosol | 3.1.6.2 | B573_RS32865 | -